A KEGG organism pathway
Organism: Alteromonas mediterranea UM4b (Prokaryotes > Bacteria > other Gammaproteobacteria > Alteromonas) (part 8 of 8)
Genes are placed on KEGG's reference pathway by orthology. The organism may not use every step.

[Further reactions]
* Phytic acid <=> D-myo-Inositol 1,2,4,5,6-pentakisphosphate. Phytic acid + H2O <=> D-myo-Inositol 1,2,4,5,6-pentakisphosphate + Orthophosphate (R03371, EC 3.1.3.8). Catalysed by 3-phytase: I636_08615.
* CDP-diacylglycerol <=> Phosphatidylglycerophosphate. CDP-diacylglycerol + sn-Glycerol 3-phosphate <=> CMP + Phosphatidylglycerophosphate (R01801, EC 2.7.8.5). Catalysed by CDP-diacylglycerol---glycerol-3-phosphate 3-phosphatidyltransferase: I636_10540.
* Phosphatidylglycerophosphate <=> Phosphatidylglycerol. Phosphatidylglycerophosphate + H2O <=> Phosphatidylglycerol + Orthophosphate (R02029, EC 3.1.3.27). Catalysed by phosphatidylglycerophosphatase A: I636_12940.
* D-Glucose 6-phosphate <=> D-Glucose. ATP + D-Glucose <=> ADP + D-Glucose 6-phosphate (R00299, EC 2.7.1.2). Catalysed by glucokinase: I636_11730, I636_11805.
* D-Ornithine <=> 5-Amino-2-oxopentanoic acid. D-Ornithine + 2-Oxo acid <=> 5-Amino-2-oxopentanoic acid + D-Amino acid (R02459, EC 2.6.1.21). Catalysed by D-alanine transaminase: I636_11170.
* Lactosylceramide <=> Glucosylceramide. Lactosylceramide + H2O <=> Glucosylceramide + D-Galactose (R03355, EC 3.2.1.23). Catalysed by beta-galactosidase: I636_01125, lacZ, I636_15540.
* Glutathione <=> Cys-Gly. Glutathione + H2O <=> Cys-Gly + L-Glutamate (R00494, EC 3.4.19.13). Catalysed by gamma-glutamyltranspeptidase / glutathione hydrolase: I636_02185, I636_02705, I636_11010.
* Cys-Gly <=> Glycine + L-Cysteine. Cys-Gly + H2O <=> L-Cysteine + Glycine (R00899, EC 3.4.11.2, 3.4.11.23). Catalysed by aminopeptidase N: pepN (I636_10315); PepB aminopeptidase: I636_17565.
* Glutathione <=> (5-L-Glutamyl)-L-amino acid. Glutathione + L-Amino acid <=> Cys-Gly + (5-L-Glutamyl)-L-amino acid (R01262, EC 2.3.2.2). Catalysed by gamma-glutamyltranspeptidase / glutathione hydrolase: I636_02185, I636_02705, I636_11010.
* Glutathione <=> R-S-Glutathione. RX + Glutathione <=> Halide + R-S-Glutathione (R03522, EC 2.5.1.18). Catalysed by glutathione S-transferase: I636_00920, I636_14745, I636_19515.
* R-S-Glutathione <=> R-S-Cysteinylglycine. R-S-Glutathione + H2O <=> R-S-Cysteinylglycine + L-Glutamate (R03916, EC 2.3.2.2). Catalysed by gamma-glutamyltranspeptidase / glutathione hydrolase: I636_02185, I636_02705, I636_11010.
* R-S-Cysteinylglycine <=> S-Substituted L-cysteine. R-S-Cysteinylglycine + H2O <=> S-Substituted L-cysteine + Glycine (R04951, EC 3.4.11.2, 3.4.11.23). Catalysed by aminopeptidase N: pepN; PepB aminopeptidase: I636_17565.
* Glutathione disulfide <=> Glutathione. 2 Glutathione + NADP+ <=> Glutathione disulfide + NADPH + H+ (R00115, EC 1.8.1.7). Catalysed by glutathione reductase (NADPH): I636_17365.
* Glutathione disulfide <=> Glutathione. Hydrogen peroxide + 2 Glutathione <=> Glutathione disulfide + 2 H2O (R00274, EC 1.11.1.9). Catalysed by glutathione peroxidase: I636_10030, I636_11030.
* Glutathione disulfide <=> Glutathione. 2 Glutathione + ROOH <=> Glutathione disulfide + H2O + ROH (R12578, EC 1.11.1.27). Catalysed by glutathione-dependent peroxiredoxin: I636_14610; glutaredoxin/glutathione-dependent peroxiredoxin: I636_00735.
* Peptide <=> L-Proline. Peptide + H2O <=> L-Proline + Peptide (R00135, EC 3.4.11.5). Catalysed by proline iminopeptidase: I636_17520.
* 4-Carboxy-4-hydroxy-2-oxoadipate <=> Oxaloacetate. 4-Carboxy-4-hydroxy-2-oxoadipate <=> Oxaloacetate + Pyruvate (R00350, EC 4.1.3.17). Catalysed by 4-hydroxy-4-methyl-2-oxoglutarate aldolase: I636_17770.
* 4-Hydroxy-2-oxoglutarate <=> Glyoxylate. 4-Hydroxy-2-oxoglutarate <=> Pyruvate + Glyoxylate (R00470, EC 4.1.3.42). Catalysed by 2-dehydro-3-deoxyphosphogluconate aldolase / (4S)-4-hydroxy-2-oxoglutarate aldolase: I636_11725, I636_11800.
* L-Asparagine <=> L-Aspartate. L-Asparagine + H2O <=> L-Aspartate + Ammonia (R00485, EC 3.5.1.1). Catalysed by L-asparaginase: ansA (I636_09405); L-asparaginase / beta-aspartyl-peptidase: I636_08605.
* L-Asparagine <=> L-Aspartate. ATP + L-Aspartate + L-Glutamine + H2O <=> AMP + Diphosphate + L-Asparagine + L-Glutamate (R00578, EC 6.3.5.4). Catalysed by asparagine synthase (glutamine-hydrolysing): I636_13685, I636_13730.
* ITP <=> IDP. ITP + H2O <=> IDP + Orthophosphate (R00719, EC 3.6.1.73). Catalysed by inosine/xanthosine triphosphatase: I636_18740.
* ITP <=> IMP. ITP + H2O <=> IMP + Diphosphate (R00720, EC 3.6.1.66). Catalysed by XTP/dITP diphosphohydrolase: I636_04520; nucleoside triphosphate diphosphatase: I636_03745.
* ITP <=> IDP. ATP + IDP <=> ADP + ITP (R00722, EC 2.7.4.6). Catalysed by nucleoside-diphosphate kinase: I636_13375.
* Ethanol <=> Acetaldehyde. Ethanol + NADP+ <=> Acetaldehyde + NADPH + H+ (R00746, EC 1.1.1.2). Catalysed by alcohol/geraniol dehydrogenase (NADP+): I636_07780.
* Ethanol <=> Acetaldehyde. Ethanol + NAD+ <=> Acetaldehyde + NADH + H+ (R00754, EC 1.1.1.1). Catalysed by S-(hydroxymethyl)glutathione dehydrogenase / alcohol dehydrogenase: I636_14835.
* Mannitol <=> D-Fructose. Mannitol + NAD+ <=> D-Fructose + NADH + H+ (R00868, EC 1.1.1.67). Catalysed by mannitol 2-dehydrogenase: I636_08935.
* Dolichyl phosphate D-mannose <=> GDP-mannose + Dolichyl phosphate. GDP-mannose + Dolichyl phosphate <=> GDP + Dolichyl phosphate D-mannose (R01009, EC 2.4.1.83). Catalysed by dolichol-phosphate mannosyltransferase: I636_03800.
* ADP-ribose <=> D-Ribose 5-phosphate. ADP-ribose + H2O <=> AMP + D-Ribose 5-phosphate (R01054, EC 3.6.1.13, 3.6.1.-). Catalysed by ADP-ribose diphosphatase: I636_03165; ADP compounds hydrolase: nudE (I636_18750).
* O-Acetyl-L-homoserine <=> L-Homocysteine. O-Acetyl-L-homoserine + Hydrogen sulfide <=> L-Homocysteine + Acetate (R01287, EC 2.5.1.49). Catalysed by O-acetylhomoserine (thiol)-lyase: I636_11045.
* 1,4-beta-D-Xylan <=> D-Xylose. D-Xylose + 1,4-beta-D-Xylan <=> 1,4-beta-D-Xylan + H2O (R01433, EC 3.2.1.37). Catalysed by xylan 1,4-beta-xylosidase: I636_15560.
* D-Xylose <=> D-Xylulose (R01432, EC 5.3.1.5). Catalysed by xylose isomerase: I636_18910.
* Cob(I)alamin <=> Cobamide coenzyme. ATP + Cob(I)alamin <=> Triphosphate + Cobamide coenzyme (R01492, EC 2.5.1.17). Catalysed by cob(I)alamin adenosyltransferase: I636_08425.
* Deoxycytidine <=> dCMP. dCMP + H2O <=> Deoxycytidine + Orthophosphate (R01664, EC 3.1.3.89). Catalysed by 5'-deoxynucleotidase: I636_11235, I636_11290, I636_11630.
* Pyridoxal <=> Pyridoxamine. Pyridoxamine + H2O + Oxygen <=> Pyridoxal + Ammonia + Hydrogen peroxide (R01710, EC 1.4.3.5). Catalysed by pyridoxamine 5'-phosphate oxidase: I636_08855, I636_13025.
* Pyridoxal <=> Pyridoxine. Pyridoxine + Oxygen <=> Pyridoxal + Hydrogen peroxide (R01711, EC 1.4.3.5). Catalysed by pyridoxamine 5'-phosphate oxidase: I636_08855, I636_13025.
* (R)-S-Lactoylglutathione <=> (R)-Lactate. (R)-S-Lactoylglutathione + H2O <=> Glutathione + (R)-Lactate (R01736, EC 3.1.2.6). Catalysed by hydroxyacylglutathione hydrolase: I636_12130, I636_16435.
* O-Acetyl-L-homoserine <=> L-Homoserine. Acetyl-CoA + L-Homoserine <=> CoA + O-Acetyl-L-homoserine (R01776, EC 2.3.1.31). Catalysed by homoserine O-acetyltransferase/O-succinyltransferase: I636_07550; homoserine O-succinyltransferase/O-acetyltransferase: I636_05415.
* O-Acetyl-L-homoserine <=> L-Homocysteine. O-Acetyl-L-homoserine + Thiosulfate + Thioredoxin + H+ <=> L-Homocysteine + Sulfite + Thioredoxin disulfide + Acetate (R02026). Catalysed by O-acetylhomoserine (thiol)-lyase: I636_11045.
* Imidazole-4-acetaldehyde <=> Imidazole-4-acetate. Imidazole-4-acetaldehyde + NAD+ + H2O <=> Imidazole-4-acetate + NADH + H+ (R04065, EC 1.2.1.3). Catalysed by aldehyde dehydrogenase (NAD+): I636_02690.
* Arachidonate <=> Phosphatidylcholine. Phosphatidylcholine + H2O <=> 1-Acyl-sn-glycero-3-phosphocholine + Arachidonate (R01317, EC 3.1.1.4). Catalysed by phospholipase A1/A2: I636_13295; TAG lipase / steryl ester hydrolase / phospholipase A2 / LPA acyltransferase: I636_12510.
* Nicotinamide D-ribonucleotide <=> NAD+. NAD+ + H2O <=> AMP + Nicotinamide D-ribonucleotide (R00103, EC 3.6.1.22, 3.6.1.9). Catalysed by NAD+ diphosphatase: I636_17975; nucleoside triphosphate diphosphatase: I636_03745.
* Nicotinamide D-ribonucleotide <=> NAD+. ATP + Nicotinamide D-ribonucleotide <=> Diphosphate + NAD+ (R00137, EC 2.7.7.18). Catalysed by nicotinate-nucleotide adenylyltransferase: I636_09455.
* Nicotinamide D-ribonucleotide <=> Nicotinate D-ribonucleotide. Nicotinamide D-ribonucleotide + H2O <=> Nicotinate D-ribonucleotide + Ammonia (R02322, EC 3.5.1.42). Catalysed by nicotinamide-nucleotide amidase: I636_04590.
* Deoxycytidine <=> Deoxyuridine. Deoxycytidine + H2O <=> Deoxyuridine + Ammonia (R02485, EC 3.5.4.5). Catalysed by cytidine deaminase: I636_09765.
* Deoxyuridine <=> dUMP. ATP + Deoxyuridine <=> ADP + dUMP (R02099, EC 2.7.1.21). Catalysed by thymidine kinase: I636_13865.
* Deoxyuridine <=> dUMP. dUMP + H2O <=> Deoxyuridine + Orthophosphate (R02102, EC 3.1.3.89). Catalysed by 5'-deoxynucleotidase: I636_11235, I636_11290, I636_11630.
* (R)-S-Lactoylglutathione <=> Methylglyoxal. (R)-S-Lactoylglutathione <=> Glutathione + Methylglyoxal (R02530, EC 4.4.1.5). Catalysed by lactoylglutathione lyase: I636_06510, I636_14045.
* 3-Oxoacyl-[acyl-carrier protein] <=> (3R)-3-Hydroxyacyl-[acyl-carrier protein]. (3R)-3-Hydroxyacyl-[acyl-carrier protein] + NADP+ <=> 3-Oxoacyl-[acyl-carrier protein] + NADPH + H+ (R02767, EC 1.1.1.100). Catalysed by 3-oxoacyl-[acyl-carrier protein] reductase: I636_05185, I636_08815.
* (3R)-3-Hydroxyacyl-[acyl-carrier protein] <=> trans-2,3-Dehydroacyl-[acyl-carrier protein]. (3R)-3-Hydroxyacyl-[acyl-carrier protein] <=> trans-2,3-Dehydroacyl-[acyl-carrier protein] + H2O (R10208, EC 4.2.1.59). Catalysed by 3-hydroxyacyl-[acyl-carrier protein] dehydratase / trans-2-decenoyl-[acyl-carrier protein] isomerase: I636_10380; 3-hydroxyacyl-[acyl-carrier-protein] dehydratase: fabZ.
* UDP-N-acetylmuramoyl-L-alanine <=> UDP-N-acetylmuramoyl-L-alanyl-D-glutamate. ATP + UDP-N-acetylmuramoyl-L-alanine + D-Glutamate <=> ADP + Orthophosphate + UDP-N-acetylmuramoyl-L-alanyl-D-glutamate (R02783, EC 6.3.2.9). Catalysed by UDP-N-acetylmuramoylalanine--D-glutamate ligase: I636_14525.
* UDP-N-acetylmuramoyl-L-alanyl-gamma-D-glutamyl-L-lysine <=> UDPMurNAc(oyl-L-Ala-D-gamma-Glu-L-Lys-D-Ala-D-Ala). ATP + UDP-N-acetylmuramoyl-L-alanyl-gamma-D-glutamyl-L-lysine + D-Alanyl-D-alanine <=> ADP + Orthophosphate + UDPMurNAc(oyl-L-Ala-D-gamma-Glu-L-Lys-D-Ala-D-Ala) (R04573, EC 6.3.2.10). Catalysed by UDP-N-acetylmuramoyl-tripeptide--D-alanyl-D-alanine ligase: I636_14535.
* UDPMurNAc(oyl-L-Ala-D-gamma-Glu-L-Lys-D-Ala-D-Ala) <=> MurAc(oyl-L-Ala-D-gamma-Glu-L-Lys-D-Ala-D-Ala)-diphospho-undecaprenol. UDPMurNAc(oyl-L-Ala-D-gamma-Glu-L-Lys-D-Ala-D-Ala) + di-trans,poly-cis-Undecaprenyl phosphate <=> UMP + MurAc(oyl-L-Ala-D-gamma-Glu-L-Lys-D-Ala-D-Ala)-diphospho-undecaprenol (R05629, EC 2.7.8.13). Catalysed by phospho-N-acetylmuramoyl-pentapeptide-transferase: I636_14530.
* MurAc(oyl-L-Ala-D-gamma-Glu-L-Lys-D-Ala-D-Ala)-diphospho-undecaprenol <=> Undecaprenyl-diphospho-N-acetylmuramoyl-(N-acetylglucosamine)-L-alanyl-gamma-D-glutamyl-L-lysyl-D-alanyl-D-alanine. MurAc(oyl-L-Ala-D-gamma-Glu-L-Lys-D-Ala-D-Ala)-diphospho-undecaprenol + UDP-N-acetyl-alpha-D-glucosamine <=> Undecaprenyl-diphospho-N-acetylmuramoyl-(N-acetylglucosamine)-L-alanyl-gamma-D-glutamyl-L-lysyl-D-alanyl-D-alanine + UDP (R05662, EC 2.4.1.227). Catalysed by UDP-N-acetylglucosamine--N-acetylmuramyl-(pentapeptide) pyrophosphoryl-undecaprenol N-acetylglucosamine transferase: murG.
* Undecaprenyl-diphospho-N-acetylmuramoyl-(N-acetylglucosamine)-L-alanyl-gamma-D-glutamyl-L-lysyl-D-alanyl-D-alanine <=> Undecaprenyl-diphospho-N-acetylmuramoyl-(N-acetylglucosamine)-L-alanyl-gamma-D-glutamyl-L-lysyl-(L-alanyl)-D-alanyl-D-alanine. L-Alanyl-tRNA + Undecaprenyl-diphospho-N-acetylmuramoyl-(N-acetylglucosamine)-L-alanyl-gamma-D-glutamyl-L-lysyl-D-alanyl-D-alanine <=> tRNA(Ala) + Undecaprenyl-diphospho-N-acetylmuramoyl-(N-acetylglucosamine)-L-alanyl-gamma-D-glutamyl-L-lysyl-(L-alanyl)-D-alanyl-D-alanine (R08779, EC 2.3.2.10). Catalysed by serine/alanine adding enzyme: I636_13635.
* XTP <=> Xanthosine 5'-phosphate. XTP + H2O <=> Xanthosine 5'-phosphate + Diphosphate (R02720, EC 3.6.1.66). Catalysed by XTP/dITP diphosphohydrolase: I636_04520.
* Pantetheine <=> Pantetheine 4'-phosphate. ATP + Pantetheine <=> ADP + Pantetheine 4'-phosphate (R02971, EC 2.7.1.33). Catalysed by type III pantothenate kinase: I636_16785.
* Leukotriene B4 <=> Leukotriene A4. Leukotriene A4 + H2O <=> Leukotriene B4 (R03057, EC 3.3.2.6). Catalysed by leukotriene-A4 hydrolase: I636_04170.
* N-Formyl-L-aspartate <=> L-Aspartate. N-Formyl-L-aspartate + H2O <=> Formate + L-Aspartate (R00526, EC 3.5.1.15). Catalysed by aspartoacylase: I636_14465.
* UDP-N-acetylmuramoyl-L-alanine <=> UDP-N-acetylmuramate. ATP + UDP-N-acetylmuramate + L-Alanine <=> ADP + Orthophosphate + UDP-N-acetylmuramoyl-L-alanine (R03193, EC 6.3.2.8). Catalysed by UDP-N-acetylmuramate--alanine ligase: murC (I636_14510).
* 4-Trimethylammoniobutanal <=> 4-Trimethylammoniobutanoate. 4-Trimethylammoniobutanal + NAD+ + H2O <=> 4-Trimethylammoniobutanoate + NADH + H+ (R03283, EC 1.2.1.3). Catalysed by aldehyde dehydrogenase (NAD+): I636_02690.
* Cyanate <=> Carbamate. Cyanate + H+ + HCO3- <=> CO2 + Carbamate (R03546, EC 4.2.1.104). Catalysed by cyanate lyase: I636_07875.
* Carbamate <=> Carbamoyl phosphate. ATP + Carbamate <=> ADP + Carbamoyl phosphate (R01395, EC 6.3.5.5). Catalysed by carbamoyl-phosphate synthase large subunit: carB; carbamoyl-phosphate synthase small subunit: I636_07615.
* L-Selenocysteine <=> L-Alanine + Hydrogen selenide. L-Selenocysteine + Reduced acceptor <=> Hydrogen selenide + L-Alanine + Acceptor (R03599, EC 4.4.1.16). Catalysed by cysteine desulfurase / selenocysteine lyase: I636_13395.
* Linoleate <=> Phosphatidylcholine. Phosphatidylcholine + H2O <=> 1-Acyl-sn-glycero-3-phosphocholine + Linoleate (R07064, EC 3.1.1.4). Catalysed by phospholipase A1/A2: I636_13295; TAG lipase / steryl ester hydrolase / phospholipase A2 / LPA acyltransferase: I636_12510.
* Glutaminyl-tRNA <=> L-Glutamine. ATP + L-Glutamine + tRNA(Gln) <=> AMP + Diphosphate + Glutaminyl-tRNA (R03652, EC 6.1.1.18). Catalysed by glutaminyl-tRNA synthetase: I636_09980.
* Phylloquinone <=> Phylloquinol. Phylloquinone + NADH + H+ <=> Phylloquinol + NAD+ (R03816, EC 1.6.5.2). Catalysed by NAD(P)H dehydrogenase (quinone): I636_10800.
* 3-Hydroxyisovaleryl-CoA <=> 3-Methylcrotonyl-CoA. 3-Hydroxyisovaleryl-CoA <=> 3-Methylcrotonyl-CoA + H2O (R04137, EC 4.2.1.17). Catalysed by 3-hydroxyacyl-CoA dehydrogenase / enoyl-CoA hydratase / 3-hydroxybutyryl-CoA epimerase: fadJ; 3-hydroxyacyl-CoA dehydrogenase / enoyl-CoA hydratase / 3-hydroxybutyryl-CoA epimerase / enoyl-CoA isomerase: fadB.
* (2S,3S)-3-Hydroxy-2-methylbutanoyl-CoA <=> 2-Methylacetoacetyl-CoA. (2S,3S)-3-Hydroxy-2-methylbutanoyl-CoA + NAD+ <=> 2-Methylacetoacetyl-CoA + NADH + H+ (R04203, EC 1.1.1.178, 1.1.1.35). Catalysed by 3-hydroxyacyl-CoA dehydrogenase / enoyl-CoA hydratase / 3-hydroxybutyryl-CoA epimerase: fadJ; 3-hydroxyacyl-CoA dehydrogenase / enoyl-CoA hydratase / 3-hydroxybutyryl-CoA epimerase / enoyl-CoA isomerase: fadB; 3-hydroxyacyl-CoA dehydrogenase / 3-hydroxy-2-methylbutyryl-CoA dehydrogenase: I636_19425.
* (2S,3S)-3-Hydroxy-2-methylbutanoyl-CoA <=> 2-Methylbut-2-enoyl-CoA. (2S,3S)-3-Hydroxy-2-methylbutanoyl-CoA <=> 2-Methylbut-2-enoyl-CoA + H2O (R04204, EC 4.2.1.17). Catalysed by 3-hydroxyacyl-CoA dehydrogenase / enoyl-CoA hydratase / 3-hydroxybutyryl-CoA epimerase: fadJ; 3-hydroxyacyl-CoA dehydrogenase / enoyl-CoA hydratase / 3-hydroxybutyryl-CoA epimerase / enoyl-CoA isomerase: fadB.
* 2-Methylbut-2-enoyl-CoA <=> (S)-2-Methylbutanoyl-CoA. (S)-2-Methylbutanoyl-CoA + Acceptor <=> 2-Methylbut-2-enoyl-CoA + Reduced acceptor (R03172, EC 1.3.8.7). Catalysed by acyl-CoA dehydrogenase: I636_00595, I636_11335.
* 5-Hydroxyindoleacetaldehyde <=> 5-Hydroxyindoleacetate. 5-Hydroxyindoleacetaldehyde + NAD+ + H2O <=> 5-Hydroxyindoleacetate + H+ + NADH (R04903, EC 1.2.1.3). Catalysed by aldehyde dehydrogenase (NAD+): I636_02690.
* L-Selenocystathionine <=> Selenohomocysteine. L-Selenocystathionine + H2O <=> Selenohomocysteine + Ammonia + Pyruvate (R04941, EC 4.4.1.13). Catalysed by cysteine-S-conjugate beta-lyase: I636_10555, I636_15220.
* Selenohomocysteine <=> L-Selenomethionine. Selenohomocysteine + 5-Methyltetrahydropteroyltri-L-glutamate <=> L-Selenomethionine + Tetrahydropteroyltri-L-glutamate (R09365, EC 2.1.1.13, 2.1.1.14). Catalysed by 5-methyltetrahydrofolate--homocysteine methyltransferase: I636_05425; 5-methyltetrahydropteroyltriglutamate--homocysteine methyltransferase: I636_11460.
* L-Selenomethionine <=> Selenomethionyl-tRNA(Met). ATP + L-Selenomethionine + tRNA(Met) <=> AMP + Diphosphate + Selenomethionyl-tRNA(Met) (R04773, EC 6.1.1.10). Catalysed by methionyl-tRNA synthetase: metG (I636_12115).
* Ethanol <=> Acetaldehyde. Ethanol + 2 Ferricytochrome c <=> 2 Ferrocytochrome c + Acetaldehyde + 2 H+ (R05198, EC 1.1.2.8). Catalysed by alcohol dehydrogenase (cytochrome c): I636_15730.
* trans-3-Chloroacrylic acid <=> trans-3-Chloroallyl aldehyde. trans-3-Chloroallyl aldehyde + H2O <=> trans-3-Chloroacrylic acid + 2 H+ (R05237, EC 1.2.1.3). Catalysed by aldehyde dehydrogenase (NAD+): I636_02690.
* trans-3-Chloroallyl aldehyde <=> trans-3-Chloro-2-propene-1-ol. trans-3-Chloro-2-propene-1-ol + NAD+ <=> trans-3-Chloroallyl aldehyde + NADH + H+ (R05233, EC 1.1.1.1). Catalysed by S-(hydroxymethyl)glutathione dehydrogenase / alcohol dehydrogenase: I636_14835.
* trans-3-Chloro-2-propene-1-ol <=> trans-1,3-Dichloropropene. trans-1,3-Dichloropropene + H2O <=> trans-3-Chloro-2-propene-1-ol + Hydrochloric acid (R05367, EC 3.8.1.5). Catalysed by haloalkane dehalogenase: I636_08890.
* cis-3-Chloroacrylic acid <=> cis-3-Chloroallyl aldehyde. cis-3-Chloroallyl aldehyde + H2O <=> cis-3-Chloroacrylic acid + 2 H+ (R05238, EC 1.2.1.3). Catalysed by aldehyde dehydrogenase (NAD+): I636_02690.
* cis-3-Chloroallyl aldehyde <=> cis-3-Chloro-2-propene-1-ol. cis-3-Chloro-2-propene-1-ol + NAD+ <=> cis-3-Chloroallyl aldehyde + NADH + H+ (R05234, EC 1.1.1.1). Catalysed by S-(hydroxymethyl)glutathione dehydrogenase / alcohol dehydrogenase: I636_14835.
* cis-3-Chloro-2-propene-1-ol <=> cis-1,3-Dichloropropene. cis-1,3-Dichloropropene + H2O <=> cis-3-Chloro-2-propene-1-ol + Hydrochloric acid (R05368, EC 3.8.1.5). Catalysed by haloalkane dehalogenase: I636_08890.
* Chloroacetic acid <=> Chloroacetaldehyde. Chloroacetaldehyde + NAD+ + H2O <=> Chloroacetic acid + NADH + H+ (R05286, EC 1.2.1.3). Catalysed by aldehyde dehydrogenase (NAD+): I636_02690.
* Chloroacetaldehyde <=> 2-Chloroethanol. 2-Chloroethanol + 2 Ferricytochrome c <=> Chloroacetaldehyde + 2 Ferrocytochrome c + 2 H+ (R05285, EC 1.1.2.8). Catalysed by alcohol dehydrogenase (cytochrome c): I636_15730.
* 2-Chloroethanol <=> 1,2-Dichloroethane. 1,2-Dichloroethane + H2O <=> 2-Chloroethanol + Hydrochloric acid (R05284, EC 3.8.1.5). Catalysed by haloalkane dehalogenase: I636_08890.
* Chloroacetic acid <=> Glycolate. Chloroacetic acid + H2O <=> Glycolate + Hydrochloric acid (R05287, EC 3.8.1.2). Catalysed by 2-haloacid dehalogenase: I636_01890, I636_08760.
* Reduced riboflavin <=> Riboflavin. Reduced riboflavin + NADP+ <=> Riboflavin + NADPH + H+ (R05707, EC 1.5.1.41). Catalysed by NAD(P)H-flavin reductase: fre.
* 1-(1-Alkenyl)-sn-glycero-3-phosphoethanolamine <=> O-1-Alk-1-enyl-2-acyl-sn-glycero-3-phosphoethanolamine. O-1-Alk-1-enyl-2-acyl-sn-glycero-3-phosphoethanolamine + H2O <=> 1-(1-Alkenyl)-sn-glycero-3-phosphoethanolamine + Carboxylate (R07379, EC 3.1.1.4). Catalysed by phospholipase A1/A2: I636_13295; TAG lipase / steryl ester hydrolase / phospholipase A2 / LPA acyltransferase: I636_12510.
* Reduced riboflavin <=> Riboflavin. Reduced riboflavin + NAD+ <=> Riboflavin + NADH + H+ (R09750, EC 1.5.1.41). Catalysed by NAD(P)H-flavin reductase: fre.
* Linamarin <=> Acetone cyanohydrin. Linamarin + H2O <=> Acetone cyanohydrin + beta-D-Glucose (R10040, EC 3.2.1.21). Catalysed by beta-glucosidase: I636_18125, I636_18930; beta-glucosidase: I636_18135.
* (S)-2-Aminobutanoate <=> 2-Oxobutanoate. (S)-2-Aminobutanoate + 2-Oxoglutarate <=> 2-Oxobutanoate + L-Glutamate (R10991, EC 2.6.1.42). Catalysed by branched-chain amino acid aminotransferase: I636_01995.
* (S)-2-Aminobutanoate <=> gamma-L-Glutamyl-L-2-aminobutyrate. ATP + L-Glutamate + (S)-2-Aminobutanoate <=> ADP + Orthophosphate + gamma-L-Glutamyl-L-2-aminobutyrate (R10993, EC 6.3.2.2). Catalysed by glutamate---cysteine ligase: I636_06395.
* gamma-L-Glutamyl-L-2-aminobutyrate <=> Ophthalmate. ATP + gamma-L-Glutamyl-L-2-aminobutyrate + Glycine <=> ADP + Orthophosphate + Ophthalmate (R10994, EC 6.3.2.3). Catalysed by glutathione synthase: I636_14680.
* Oxamate <=> Oxalate. Oxamate + H2O <=> Oxalate + Ammonia (R11617, EC 3.5.1.126). Catalysed by oxamate amidohydrolase: I636_08175.
* H. pylori KDO2-lipid IVA <=> Stearoyl-KDO2-lipid IVA. Octadecanoyl-[acyl-carrier protein] + H. pylori KDO2-lipid IVA <=> Stearoyl-KDO2-lipid IVA + Acyl-carrier protein (R12193, EC 2.3.1.-). Catalysed by Kdo2-lipid IVA lauroyltransferase/acyltransferase: I636_13830.
* Acyl-[acyl-carrier protein] <=> Acyl phosphate. Acyl-[acyl-carrier protein] + Orthophosphate <=> Acyl phosphate + Acyl-carrier protein (R12240, EC 2.3.1.274). Catalysed by phosphate acyltransferase: I636_08800.
* Daidzin <=> Daidzein. Daidzin + H2O <=> Daidzein + beta-D-Glucose (R13051, EC 3.2.1.21). Catalysed by beta-glucosidase: I636_18125, I636_18930; beta-glucosidase: I636_18135.
* Acyl-[acyl-carrier protein] + Malonyl-[acyl-carrier protein] <=> 3-Oxoacyl-[acyl-carrier protein] + CO2 + Acyl-carrier protein (R02768, EC 2.3.1.179, 2.3.1.41). Catalysed by 3-oxoacyl-[acyl-carrier-protein] synthase I: I636_12320; 3-oxoacyl-[acyl-carrier-protein] synthase II: I636_08825.
* 1,3,4,6-Tetrachloro-1,4-cyclohexadiene + H2O <=> 2,4,5-Trichloro-2,5-cyclohexadiene-1-ol + Hydrochloric acid (R05369, EC 3.8.1.5). Catalysed by haloalkane dehalogenase: I636_08890.
* 2,4,5-Trichloro-2,5-cyclohexadiene-1-ol + H2O <=> 2,5-Dichloro-2,5-cyclohexadiene-1,4-diol + Hydrochloric acid (R05370, EC 3.8.1.5). Catalysed by haloalkane dehalogenase: I636_08890.

[Other genes on the map]
* I636_10440: cbb3-type cytochrome c oxidase subunit I [K00404; EC 7.1.1.9]
* I636_10445: cbb3-type cytochrome c oxidase subunit II [K00405]
* I636_10455: cytochrome c oxidase, cbb3-type subunit III [K00406]
* I636_10450: cytochrome c oxidase subunit CcoQ [K00407]
* I636_03845: Ubiquinol-cytochrome [K00411; EC 7.1.1.8]
* I636_03850: ubiquinol-cytochrome c reductase, cytochrome [K00412]
* I636_03855: cytochrome c1 [K00413]
* I636_16155: delta-9 fatty acid desaturase [K00507; EC 1.14.19.1]
* I636_19560: F0F1 ATP synthase subunit [K02108]
* I636_19550: F0F1 ATP synthase subunit [K02109]
* I636_19555: F0F1 ATP synthase subunit [K02110]
* I636_19540: F0F1 ATP synthase subunit alpha [K02111; EC 7.1.2.2, 7.2.2.1]
* I636_19530: F0F1 ATP synthase subunit beta [K02112; EC 7.1.2.2, 7.2.2.1]
* I636_19545: ATP synthase F1 subunit delta [K02113]
* I636_19525: F0F1 ATP synthase subunit epsilon [K02114]
* I636_19535: F0F1 ATP synthase subunit gamma [K02115]
* I636_19065: cytochrome [K02258]
* I636_19070: cytochrome c oxidase subunit I [K02274; EC 7.1.1.9]
* I636_16015: cytochrome c oxidase chain II protein [K02275; EC 7.1.1.9]
* I636_19075: cytochrome c oxidase, subunit II [K02275; EC 7.1.1.9]
* I636_19060: cytochrome c oxidase subunit III [K02276; EC 7.1.1.9]
* I636_18435: cytochrome o ubiquinol oxidase subunit III [K02299]
* I636_18430: cytochrome o ubiquinol oxidase protein [K02300]
* I636_02085: lipopolysaccharide heptosyltransferase-1 [K02841; EC 2.4.99.23]
* I636_14545: peptidoglycan synthetase FtsI [K03587; EC 3.4.16.4]
* I636_18235: respiratory NADH dehydrogenase II [K03885; EC 1.6.5.9]
* I636_02145: penicillin-binding protein 1B [K05365; EC 2.4.99.28, 3.4.16.4]
* I636_02350: bifunctional murein transglycosylase/transpeptidase [K05366; EC 2.4.99.28, 3.4.16.4]
* I636_09440: cell elongation-specific transpeptidase [K05515; EC 3.4.16.4]
* I636_09425: D-alanyl-D-alanine carboxypeptidase [K07258; EC 3.4.16.4]
* I636_16020: cytochrome c oxidase subunit I [K15408; EC 7.1.1.9]
* I636_06350: fatty acid desaturase [K22769; EC 1.14.19.-]
* I636_06355: oxidoreductase [K22770]

This pathway is Metabolic pathways - Alteromonas mediterranea UM4b.
KEGG pathway amad01100

[Modules complete in this genome]
* Valine/isoleucine biosynthesis, pyruvate => valine / 2-oxobutanoate => isoleucine (M00019)
* Cysteine biosynthesis, serine => cysteine (M00021)
* Shikimate pathway, phosphoenolpyruvate + erythrose-4P => chorismate (M00022)
* Tryptophan biosynthesis, chorismate => tryptophan (M00023)
* Riboflavin biosynthesis, plants and bacteria, GTP => riboflavin/FMN/FAD (M00125)
* Tetrahydrofolate biosynthesis, GTP => THF (M00126)
* Histidine biosynthesis, PRPP => histidine (M00026)
* De novo purine biosynthesis, PRPP + glutamine => IMP (M00048)
* Adenine ribonucleotide biosynthesis, IMP => ADP,ATP (M00049)
* Guanine ribonucleotide biosynthesis, IMP => GDP,GTP (M00050)
* Pyrimidine ribonucleotide biosynthesis, UMP => UDP/UTP,CDP/CTP (M00052)
* Cytochrome c oxidase, cbb3-type (M00156)
* Deoxyribonucleotide biosynthesis, ADP/GDP/CDP/UDP => dATP/dGTP/dCTP/dUTP (M00053)
* Leucine degradation, leucine => acetoacetate + acetyl-CoA (M00036)
* beta-Oxidation, acyl-CoA synthesis (M00086)
* CMP-KDO biosynthesis, ribulose-5P => CMP-KDO (M00063)
* Histidine degradation, histidine => N-formiminoglutamate => glutamate (M00045)
* Succinate dehydrogenase, prokaryotes (M00149)
* Citrate cycle, first carbon oxidation, oxaloacetate => 2-oxoglutarate (M00010)
* Citrate cycle, second carbon oxidation, 2-oxoglutarate => oxaloacetate (M00011)
* Glyoxylate cycle (M00012)
* Glycolysis, core module involving three-carbon compounds (M00002)
* Gluconeogenesis, oxaloacetate => fructose-6P (M00003)
* PRPP biosynthesis, ribose-5P => PRPP (M00005)
* Pentose phosphate pathway, oxidative phase, glucose-6P => ribulose-5P (M00006)
* NAD biosynthesis, aspartate => quinolinate => NAD (M00115)
* Glutathione biosynthesis, glutamate => glutathione (M00118)
* Entner-Doudoroff pathway, glucose-6P => glyceraldehyde-3P + pyruvate (M00008)
* Citrate cycle (TCA cycle, Krebs cycle) (M00009)
* Proline biosynthesis, glutamate => proline (M00015)
* Lysine biosynthesis, succinyl-DAP pathway, aspartate => lysine (M00016)
* Threonine biosynthesis, aspartate => homoserine => threonine (M00018)
* Coenzyme A biosynthesis, pantothenate => CoA (M00120)
* Biotin biosynthesis, pimeloyl-ACP/CoA => biotin (M00123)
* Pyridoxal phosphate biosynthesis, erythrose-4P => pyridoxal-P (M00124)
* Assimilatory sulfate reduction, sulfate => H2S (M00176)
* Cytochrome bc1 complex respiratory unit (M00151)
* Cytochrome c oxidase, prokaryotes (M00155)
* UDP-Glc biosynthesis, Glc => UDP-Glc (M00549)
* Betaine biosynthesis, choline => betaine (M00555)
* Galactose degradation, Leloir pathway, galactose => alpha-D-glucose-1P (M00632)
* Cytochrome o ubiquinol oxidase (M00417)
* UDP-Gal biosynthesis, Gal => UDP-Gal (M00554)
* Isoleucine biosynthesis, threonine => 2-oxobutanoate => isoleucine (M00570)
* F-type ATPase, prokaryotes and chloroplasts (M00157)
* Phosphate acetyltransferase-acetate kinase pathway, acetyl-CoA => acetate (M00579)
* Leucine biosynthesis, 2-oxoisovalerate => 2-oxoisocaproate (M00432)
* Fatty acid biosynthesis, initiation (M00082)
* Fatty acid biosynthesis, elongation (M00083)
* CAM (Crassulacean acid metabolism), dark (M00168)
* Pyruvate oxidation, pyruvate => acetyl-CoA (M00307)
* beta-Oxidation (M00087)
* Phosphatidylethanolamine (PE) biosynthesis, PA => PS => PE (M00093)
* Arginine biosynthesis, ornithine => arginine (M00844)
* Siroheme biosynthesis, glutamyl-tRNA => siroheme (M00846)
* Glycogen degradation, glycogen => glucose-6P (M00855)
* dTDP-L-Rha biosynthesis, Glc-1P => dTDP-L-Rha (M00793)
* Glycogen biosynthesis, glucose-1P => glycogen/starch (M00854)
* Lipoic acid biosynthesis, plants and bacteria, octanoyl-ACP => dihydrolipoyl-E2/H (M00881)
* Molybdenum cofactor biosynthesis, GTP => molybdenum cofactor (M00880)
* Pyrimidine degradation, uracil => 3-hydroxypropanoate (M00939)
* Proline degradation, proline => glutamate (M00970)
* Guanine ribonucleotide degradation, GMP => Urate (M00959)
* UDP-GlcNAc biosynthesis, prokaryotes, Fru-6P => UDP-GlcNAc (M00909)
* UDP-MurNAc biosynthesis, Fru-6P => UDP-MurNAc (M00995)
* UDP-GlcA/GalA biosynthesis, UDP-Glc => UDP-GlcA => UDP-GalA (M00999)
* UDP-ManNAcA biosynthesis, UDP-GlcNAc => UDP-ManNAcA (M01014)
* UDP-Galf biosynthesis, UDP-Glc => UDP-Galf (M01004)
* Methylcitrate cycle (M00982)
* GDP-Man biosynthesis, Fru-6P => GDP-Man (M01000)

[Related pathways]
* Glycolysis / Gluconeogenesis; Citrate cycle (TCA cycle); Pentose phosphate pathway; Pentose and glucuronate interconversions; Fructose and mannose metabolism; Galactose metabolism; Ascorbate and aldarate metabolism; Fatty acid biosynthesis; Fatty acid degradation; Ubiquinone and other terpenoid-quinone biosynthesis; Oxidative phosphorylation; Arginine biosynthesis; Purine metabolism; Pyrimidine metabolism; Alanine, aspartate and glutamate metabolism; Glycine, serine and threonine metabolism; Monobactam biosynthesis; Cysteine and methionine metabolism; Valine, leucine and isoleucine degradation; Valine, leucine and isoleucine biosynthesis; Lysine biosynthesis; Lysine degradation; Arginine and proline metabolism; Carbapenem biosynthesis; Histidine metabolism; Tyrosine metabolism; Phenylalanine metabolism; Chlorocyclohexane and chlorobenzene degradation; Benzoate degradation; Tryptophan metabolism; Phenylalanine, tyrosine and tryptophan biosynthesis; Novobiocin biosynthesis; beta-Alanine metabolism; Taurine and hypotaurine metabolism; Selenocompound metabolism; Cyanoamino acid metabolism; D-Amino acid metabolism; Glutathione metabolism; Starch and sucrose metabolism; Other glycan degradation; Amino sugar and nucleotide sugar metabolism; Streptomycin biosynthesis; Polyketide sugar unit biosynthesis; Acarbose and validamycin biosynthesis; Lipopolysaccharide biosynthesis; O-Antigen nucleotide sugar biosynthesis; O-Antigen repeat unit biosynthesis; Exopolysaccharide biosynthesis; Peptidoglycan biosynthesis; Teichoic acid biosynthesis; Glycerolipid metabolism; Inositol phosphate metabolism; Glycerophospholipid metabolism; Ether lipid metabolism; Arachidonic acid metabolism; alpha-Linolenic acid metabolism; Pyruvate metabolism; Toluene degradation; Chloroalkane and chloroalkene degradation; Naphthalene degradation; Aminobenzoate degradation; Glyoxylate and dicarboxylate metabolism; Propanoate metabolism; Styrene degradation; Butanoate metabolism; C5-Branched dibasic acid metabolism; One carbon pool by folate; Methane metabolism; Carbon fixation by Calvin cycle; Other carbon fixation pathways; Thiamine metabolism; Riboflavin metabolism; Vitamin B6 metabolism; Nicotinate and nicotinamide metabolism; Pantothenate and CoA biosynthesis; Biotin metabolism; Lipoic acid metabolism; Folate biosynthesis; Porphyrin metabolism; Terpenoid backbone biosynthesis; Limonene degradation; Pinene, camphor and geraniol degradation; Nitrogen metabolism; Sulfur metabolism; Caprolactam degradation; Degradation of flavonoids; Biosynthesis of various plant secondary metabolites; Biosynthesis of unsaturated fatty acids
